One subsystem of Generated by homology with MetaCyc database (JunGeng/Microbiota-D3), a genome-scale metabolic model of Limosilactobacillus vaginalis DSM 5837 = ATCC 49540: 6 reactions and 7 genes.

- L-aspartate 4-semialdehyde + pyruvate -> (2S,4S)-4-hydroxy-2,3,4,5-tetrahydrodipicolinate + H+ + H2O in the system. 4-hydroxy-tetrahydrodipicolinate synthase (EC 4.3.3.7), encoded by WP_040531241.1. PMID 20503968.
- (2S,4S)-4-hydroxy-2,3,4,5-tetrahydrodipicolinate + NADH-P-OR-NOP + H+ -> (S)-2,3,4,5-tetrahydrodipicolinate + NAD(P)+ + H2O in the system. 4-hydroxy-tetrahydrodipicolinate reductase (EC 1.17.1.8), encoded by dapB [WP_003717156.1]. PMID 4378965.
- meso-diaminopimelate + H+ -> CO2 + L-lysine in the system. diaminopimelate decarboxylase (EC 4.1.1.20), encoded by WP_040531243.1.
- ATP + L-aspartate -> ADP + L-aspartyl-4-phosphate in the system. aspartate kinase;aspartokinase (EC 2.7.2.4), encoded by N4627_RS05045 [WP_040531245.1].
- L-aspartate 4-semialdehyde + NADP+ + phosphate <-> L-aspartyl-4-phosphate + NADPH + H+ in the system. aspartate semialdehyde dehydrogenase;aspartate-beta-semialdehyde dehydrogenase;aspartate-semialdehyde dehydrogenase (EC 1.2.1.11), encoded by asd [WP_040531239.1].
- N-succinyl-L,L-2,6-diaminopimelate + H2O -> L,L-diaminopimelate + succinate in the system. succinyl-diaminopimelate desuccinylase;N-succinyl-L,L-diaminopimelate desuccinylase (EC 3.5.1.18), encoded by WP_003716896.1 or WP_003716908.1.

Genes: WP_040531241.1, WP_040531243.1, dapB, N4627_RS05045, asd, WP_003716896.1, WP_003716908.1

Subsystem: L-lysine biosynthesis I